Path2Models BMID000000140218: Riboflavin metabolism
Organism: Pseudomonas stutzeri (strain ATCC 17588 / DSM 5190 / CCUG 11256 / JCM 5965 / LMG 11199 / NCIMB 11358 / Stanier 221)
10 reactions and 7 genes.
The model assigns no subsystems; reactions are grouped by the KEGG pathway of their KEGG reaction, so a group may be only a fragment of its pathway. Arrows are two-way because the pipeline did not curate directions.

1. ATP:FMN adenylyltransferase, EC 2.7.7.2
   H(+) + ATP + flavin mononucleotide <-> diphosphate(3-) + FAD  (intracellular)
   Genes: PSTAB_0865
   KEGG R00161

2. GTP 7,8-8,9-dihydrolase (diphosphate-forming), EC 3.5.4.25
   3 H2O + GTP <-> 2 H(+) + diphosphate(3-) + formate + 2,5-diamino-4-hydroxy-6-(5-phosphonatoribosylamino)pyrimidine(3-)  (intracellular)
   Genes: PSTAB_0724 or PSTAB_0730
   KEGG R00425

3. 2,5-Diamino-6-hydroxy-4-(5-phosphoribosylamino)-pyrimidine 2-aminohydrolase, EC 3.5.4.26
   H(+) + H2O + 2,5-diamino-4-hydroxy-6-(5-phosphonatoribosylamino)pyrimidine(3-) <-> NH4(+) + 5-amino-6-(5-phospho-D-ribosylamino)uracil  (intracellular)
   Genes: PSTAB_0722
   KEGG R03459

4. 5-amino-6-(5-phosphoribitylamino)uracil:NADP+ 1'-oxidoreductase, EC 1.1.1.193
   H(+) + 5-amino-6-(5-phospho-D-ribosylamino)uracil + NADPH <-> 5-amino-6-(5-phospho-D-ribitylamino)uracil + NADP(+)  (intracellular)
   Genes: PSTAB_0722
   KEGG R03458

5. D-ribulose 5-phosphate formate-lyase (L-3,4-dihydroxybutan-2-one 4-phosphate-forming), EC 4.1.99.12
   H(+) + 1-deoxy-L-glycero-tetrulose 4-phosphate + formate <-> D-ribulose 5-phosphate(2-)  (intracellular)
   Genes: PSTAB_0724
   KEGG R07281

6. ATP:riboflavin 5'-phosphotransferase, EC 2.7.1.26
   H(+) + flavin mononucleotide + ADP <-> riboflavin + ATP  (intracellular)
   Genes: PSTAB_0865
   KEGG R00549

7. 6,7-Dimethyl-8-(1-D-ribityl)lumazine:6,7-dimethyl-8-(1-D-ribityl)lumazine 2,3-butanediyltransferase, EC 2.5.1.9
   H(+) + riboflavin + 5-amino-6-(D-ribitylamino)uracil <-> H(+) + 2 6,7-dimethyl-8-(1-D-ribityl)lumazine  (intracellular)
   Genes: PSTAB_0723
   KEGG R00066

8. 5-amino-6-(D-ribitylamino)uracil butanedionetransferase, EC 2.5.1.78, 2.5.1.9
   H(+) + 6,7-dimethyl-8-(1-D-ribityl)lumazine + 2 H2O + phosphate <-> H(+) + 1-deoxy-L-glycero-tetrulose 4-phosphate + 5-amino-6-(D-ribitylamino)uracil  (intracellular)
   Genes: PSTAB_0725
   KEGG R04457

9. CTP:riboflavin 5'-phosphotransferase, EC 2.7.1.161
   H(+) + CDP + flavin mononucleotide <-> riboflavin + CTP(3-)  (intracellular)
   Genes: PSTAB_0865
   KEGG R08574

10. R09083, EC 1.14.99.40
   5,6-dimethylbenzimidazole + H2O + D-erythrose 4-phosphate(2-) <-> FMNH2 + dioxygen  (intracellular)
   Genes: PSTAB_1286
   KEGG R09083